Organism: Saccharomyces cerevisiae
Category: Metabolite Pathway / Metabolic

## Description
The biosynthesis of cardiolipin (CL) begins in the endoplasmic reticulum. Glycerone phosphate interacts with an NADPH resulting in the release of NADP and glycerol 3-phosphate. Glycerol 3-phosphate reacts with glycerol-3-phosphate O-acyltransferase resulting in the release of 1-acyl-sn-glycerol 3-phosphate (lysophosphatidic acid or LysoPA). The resulting compound reacts with an acyl-CoA via lysophosphatidate acyltransferase, resulting in the release of a phosphatidic acid (PA or 1,2-diacyl-sn-glycerol 3-phosphate). Phosphatidic acid is transported to the mitochondrial outer membrane. Once in, it gets transported into the mitochondrial inner membrane. The phosphatidic acid reacts with cytidine triphosphate through a phosphatidate cytidyltransferase resulting in the release of a CDP-diacylglycerol (CDP-DG). The resulting compound reacts with a glycerol 3-phosphate through a CDP-diacylglycerol-glycerol-3-phosphate 3-phosphatidyltransferase resulting in the release of cytidine monophosphate and phosphatidylglycerophosphate (PGP). PGP reacts with phosphatidylglycerophosphatase GEP4 resulting in the release of phosphatidylglycerol (PG). PG reacts with a CDP-DG through a cardiolipin synthase resulting in the release of CL and cytidine monophosphate. Cardiolipin remodelling begins with the removal of an acyl chain to form 1-monolysocardiolipin (1-MLCL) via the lipase Cld1p. This is followed by the enzyme Taz1p transferring an acyl chain from a phospholipid (e.g. phosphatidylcholine) to reform cardiolipin.

## Reactions and transport
1. Hydrogen Ion + Glycerone phosphate + NADPH => NADP + Glycerol 3-phosphate
2. (2E)-Hexadecenoyl-CoA + Glycerol 3-phosphate => Coenzyme A + 1-palmitoylglycerol 3-phosphate; enzyme: Glycerol-3-phosphate O-acyltransferase (GPT2, SCT1)
3. Palmityl-CoA + 1-palmitoylglycerol 3-phosphate => Coenzyme A + PA(10:0/12:0); enzyme: oleoyl-CoA: lysophosphatidate acyltransferase (LOA1, ALE1, TGL4, SLC1, TGL5)
4. Transport: PA(10:0/12:0) [Endoplasmic Reticulum] => PA(10:0/12:0) [Mitochondrial Outer Membrane]; transporter: ERMES COMPLEX (MMM1, MDM12, MDM10, MDM34)
5. Transport: PA(10:0/12:0) [Mitochondrial Outer Membrane] => PA(10:0/12:0) [Inner Membrane]; transporter: Ups1/Mdm35p heterodimer (UPS1, MDM35)
6. PA(10:0/12:0) + Cytidine triphosphate + Hydrogen Ion => CDP-DG(10:0/12:0) + Pyrophosphate; enzyme: Phosphatidate cytidylyltransferase (CDS1, TAM41); EC 2.7.7.41
7. CDP-DG(10:0/12:0) + Glycerol 3-phosphate => Cytidine monophosphate + PGP(16:0/16:0) + Hydrogen Ion; enzyme: CDP-diacylglycerol--glycerol-3-phosphate 3-phosphatidyltransferase (PGS1); EC 2.7.8.5
8. Water + PGP(16:0/16:0) => PG(16:0/16:0) + Phosphate; enzyme: Phosphatidylglycerophosphatase GEP4, mitochondrial (GEP4); EC 3.1.3.27
9. PG(16:0/16:0) + CDP-DG(14:0/24:1(9Z)) => Cytidine monophosphate + Hydrogen Ion + CL(10:0/12:0/14:0/24:1(9Z)); enzyme: Cardiolipin synthase (CMP-forming) (CRD1); EC 2.7.8.41
10. CL(10:0/12:0/14:0/24:1(9Z)) => CL(10:0/12:0/14:0/24:1(9Z)) (the change is not specified)
11. CL(10:0/12:0/14:0/24:1(9Z)) => 1-MLCL(0:0/10:0/12:0/14:0); enzyme: lipase Cldp1 (CENPK1137D_3078)
12. 1-MLCL(0:0/10:0/12:0/14:0) => 2-MLCL(10:0/12:0/14:0/0:0)
13. 2-MLCL(10:0/12:0/14:0/0:0) => 2-MLCL(10:0/12:0/14:0/0:0) (the change is not specified)
14. 2-MLCL(10:0/12:0/14:0/0:0) => CL(10:0/12:0/14:0/24:1(9Z)); enzyme: transacylase Taz1p (CENPK1137D_1833)

## Proteins
Glycerol-3-phosphate O-acyltransferase 2 (GPT2, P36148); Glycerol-3-phosphate O-acyltransferase 1 (SCT1, P32784); acyl-CoA:lyso-phospholipid acyltransferase (ALE1, Q08548); Probable 1-acyl-sn-glycerol-3-phosphate acyltransferase (SLC1, P33333); Lipase 4 (TGL4, P36165); Lysophosphatidic acid:oleoyl-CoA acyltransferase 1 (LOA1, Q06508); Lipase 5 (TGL5, Q12043); CDP-diacylglycerol--glycerol-3-phosphate 3-phosphatidyltransferase (PGS1, P25578); Phosphatidate cytidylyltransferase, mitochondrial (TAM41, P53230); Phosphatidylglycerophosphatase GEP4, mitochondrial (GEP4, P38812); Protein UPS1, mitochondrial (UPS1, Q05776); Mitochondrial distribution and morphology protein 34 (MDM34, P53083); Phosphatidate cytidylyltransferase (CDS1, P38221); Mitochondrial distribution and morphology protein 35 (MDM35, O60200); Maintenance of mitochondrial morphology protein 1 (MMM1, P41800); Mitochondrial distribution and morphology protein 10 (MDM10, P18409); Mitochondrial distribution and morphology protein 12 (MDM12, Q92328); Cardiolipin synthase (CMP-forming) (CRD1, Q07560); lipase Cldp1 (CENPK1137D_3078, N1P9W4); transacylase Taz1p (CENPK1137D_1833, N1NWI7)

## Metabolites
(2E)-Hexadecenoyl-CoA; 1-MLCL(0:0/10:0/12:0/14:0); 1-palmitoylglycerol 3-phosphate; 2-MLCL(10:0/12:0/14:0/0:0); CDP-DG(10:0/12:0); CDP-DG(14:0/24:1(9Z)); CL(10:0/12:0/14:0/24:1(9Z)); Coenzyme A; Cytidine monophosphate; Cytidine triphosphate; Glycerol 3-phosphate; Glycerone phosphate; Hydrogen Ion; NADP; NADPH; PA(10:0/12:0); PG(16:0/16:0); PGP(16:0/16:0); Palmityl-CoA; Phosphate; Pyrophosphate; Water

## References
PMID 8196651, PMID 7961476, PMID 15210723, PMID 7476212, PMID 8789261, PMID 9169874, PMID 11544256, PMID 8196765, PMID 24374639, PMID 7608137, PMID 1332308, PMID 8972579, PMID 8203164

Pathway: Cardiolipin Biosynthesis CL(10:0/12:0/14:0/24:1(9Z)) (SMP0002954, PW003752)